480.345 (emmamglass/Bacterial_Pathogens_GENRE_Database): Ubiquinone and other terpenoid-quinone biosynthesis
Organism: Moraxella catarrhalis
20 reactions and 16 genes.
The model file names no subsystems; reactions are grouped by the subsystem or pathway that their identifiers have in BiGG, VMH, KEGG or MetaCyc, so a group may be only a fragment of its pathway.
Identifiers like gsn:YC6258_02578 are KEGG genes, often of other species, which seem to stand in for this genome's matching genes.

1. 4-Hydroxybenzoyl-CoA hydrolase, EC 3.1.2.23
   4-Hydroxybenzoyl-CoA + H2O -> 4-Hydroxybenzoate + CoA + H+  (cytosol)
   Genes: gsn:YC6258_02578 or avn:Avin_36680

2. All-Trans-Octaprenyl-Diphosphate:4-Hydroxybenzoate 3-Octaprenyltransferase, EC 2.5.1.-, 2.5.1.39
   4-Hydroxybenzoate + Farnesylfarnesylgeraniol -> 3-Octaprenyl-4-hydroxybenzoate + PPi + H+  (cytosol)
   Genes: mcs:DR90_584

3. Polyisopentenylpyrolinate:4-hydroxybenzoate nonaprenyltransferase, EC 2.5.1.-, 2.5.1.39
   Polyprenyl diphosphate + 4-Hydroxybenzoate <-> 4-Hydroxy-3-polyprenylbenzoate + PPi + H+  (cytosol)
   Genes: mcs:DR90_584

4. Tyrosine Transaminase, EC 2.6.1.1, 2.6.1.5, 2.6.1.57
   L-Tyrosine + 2-Oxoglutarate <-> L-Glutamate + p-hydroxyphenylpyruvate  (cytosol)
   Genes: mcat:MC25239_01729 or mcat:MC25239_01660

5. 4-Hydroxyphenylpyruvate-Dioxygenase-Rxn.E, EC 1.13.11.27
   p-hydroxyphenylpyruvate + O2 -> Homogentisate + CO2  (cytosol)
   Genes: mct:MCR_1012

6. S-Adenosyl-L-Methione:Demethylmenaquinone Methyltransferase, EC 2.1.1.163
   2dmmq7 + S-Adenosyl-L-methionine <-> S-Adenosyl-homocysteine + H+ + mql7  (cytosol)
   Genes: mct:MCR_0635 or stea:C0679_08215

7. R08774, EC 2.1.1.201
   S-Adenosyl-L-methionine + 2-Polyprenyl-6-methoxy-1,4-benzoquinone <-> 2-Polyprenyl-3-methyl-6-methoxy-1,4-benzoquinone + S-Adenosyl-homocysteine + H+  (cytosol)
   Genes: mct:MCR_0635 or stea:C0679_08215

8. S-adenosyl-L-methione:demethylmenaquinol methyltransferase, EC 2.1.1.163
   Demethylmenaquinol + S-Adenosyl-L-methionine <-> S-Adenosyl-homocysteine + H+ + Menaquinol  (cytosol)
   Genes: mct:MCR_0635 or stea:C0679_08215

9. R05614, EC 2.1.1.64
   2-Octaprenyl-3-methyl-5-hydroxy-6-methoxy-1,4-benzoquinone + S-Adenosyl-L-methionine <-> Ubiquinone-8 + S-Adenosyl-homocysteine + 3 H+  (cytosol)
   Genes: mct:MCR_1825 or lcd:clem_07615

10. S-Adenosyl-L-Methionine:3-(All-Trans-Octaprenyl)Benzene-1,2-Diol 2-O-Methyltransferase, EC 2.1.1.222
   2-Octaprenyl-6-hydroxyphenol + S-Adenosyl-L-methionine <-> 2-Octaprenyl-6-methoxyphenol + S-Adenosyl-homocysteine + H+  (cytosol)
   Genes: mct:MCR_1825 or lcd:clem_07615

11. S-Adenosyl-L-Methionine:3-Polyprenylcatechol 1-O-Methyltransferase;, EC 2.1.1.-, 2.1.1.222
   3-Polyprenylcatechol + S-Adenosyl-L-methionine <-> S-Adenosyl-homocysteine + H+ + 2-Polyprenyl-6-methoxyphenol  (cytosol)
   Genes: mct:MCR_1825 or lcd:clem_07615

12. R08781, EC 2.1.1.114, 2.1.1.64
   2-Polyprenyl-3-methyl-5-hydroxy-6-methoxy-1,4-benzoquinone + S-Adenosyl-L-methionine <-> S-Adenosyl-homocysteine + Q  (cytosol)
   Genes: mct:MCR_1825 or lcd:clem_07615

13. R08773, EC 1.14.13.-
   2-Polyprenyl-6-methoxyphenol + O2 <-> 2-Polyprenyl-6-methoxy-1,4-benzoquinone + H2O  (cytosol)
   Genes: mct:MCR_1259

14. Nadh:Menaquinone Oxidoreductase, EC 1.6.5.2
   mql7 + NADH + H+ <-> Menaquinol + NAD  (cytosol)
   Genes: mcs:DR90_434 or dat:HRM2_16600

15. rxn03397_c, EC 2.1.1.201
   S-Adenosyl-L-methionine + 2-Octaprenyl-6-methoxy-1,4-benzoquinone -> 2-Octaprenyl-3-methyl-6-methoxy-1,4-benzoquinone + S-Adenosyl-homocysteine + H+  (cytosol)
   Genes: mct:MCR_0635 or stea:C0679_08215

16. rxn04674, EC 2.1.1.163
   Demethylphylloquinone + S-Adenosyl-L-methionine -> S-Adenosyl-homocysteine + H+ + Vitamin K1  (cytosol)
   Genes: mct:MCR_0635 or stea:C0679_08215

17. Nadh:Phylloquinone Oxidoreductase, EC 1.6.5.2
   Vitamin K1 + AH2 <-> Phytonadiol + A  (cytosol)
   Genes: mcs:DR90_434 or dat:HRM2_16600

18. rxn03394, EC 1.14.13.-
   2-Octaprenylphenol + NADPH + O2 + H+ -> 2-Octaprenyl-6-hydroxyphenol + H2O + NADP  (cytosol)
   Genes: mcat:MC25239_01068 or mct:MCR_1487

19. 2-polyprenylphenol,NADPH:oxygen oxidoreductase (6-hydroxylating)
   2-Polyprenylphenol + NADPH + O2 + H+ <-> H2O + NADP + 3-Polyprenylcatechol  (cytosol)
   Genes: mcat:MC25239_01068 or mct:MCR_1487

20. chorismate pyruvate-lyase (4-hydroxybenzoate-forming), EC 4.1.3.40
   Chorismate -> Pyruvate + 4-Hydroxybenzoate  (cytosol)
   Genes: mcat:MC25239_01549